One subsystem of AGORA2 Helicobacter pylori Hp M2, a genome-scale metabolic model of Helicobacter pylori Hp M2, version 2.01: 15 reactions and 8 genes.
Reactions are grouped by the subsystem they have in other AGORA2 strains.

1. (S)-2-Aceto-2-hydroxybutanoate isomerase, EC 1.1.1.86, 5.4.99.3
   (S)-2-Aceto-2-hydroxybutanoate <-> (R)-3-Hydroxy-3-methyl-2-oxopentanoate  (cytoplasm)
   Genes: AYS02_RS01920 or WP_001207552.1 or WP_001207552.1 or AYS02_RS01920

2. (R)-2,3-Dihydroxy-3-methylpentanoate:NADP+ oxidoreductase, EC 1.1.1.86
   (R)-2,3-Dihydroxy-3-methylpentanoate + NADP+ <-> (R)-3-Hydroxy-3-methyl-2-oxopentanoate + H+ + NADPH  (cytoplasm)
   Genes: AYS02_RS01920 or WP_001207552.1 or WP_001207552.1 or AYS02_RS01920

3. acetolactate synthase, EC 2.2.1.6
   H+ + 2 Pyruvate -> (S)-2-Acetolactate + CO2  (cytoplasm)
   Genes: WP_001232637.1

4. (S)-2-Acetolactate isomerase, EC 5.4.99.3, 1.1.1.86
   (S)-2-Acetolactate <-> 2-Oxo-3-hydroxyisovalerate  (cytoplasm)
   Genes: 992118.3.405.peg

5. ketol-acid reductoisomerase (2,3-dihydroxy-3-methylbutanoate), EC 1.1.1.86
   (R)-2,3-Dihydroxy-3-methylbutanoate + NADP+ <-> 2-Oxo-3-hydroxyisovalerate + H+ + NADPH  (cytoplasm)
   Genes: 992118.3.405.peg

6. ketol-acid reductoisomerase (2,3-dihydroxy-3-methylbutanoate), EC 1.1.1.86
   (R)-2,3-Dihydroxy-3-methylbutanoate + NADP+ <-> (S)-2-Acetolactate + H+ + NADPH  (cytoplasm)
   Genes: 992118.3.405.peg

7. pyruvatethiamin diphosphate acetaldehydetransferase, EC 2.2.1.6
   H+ + Pyruvate + Thiamine diphosphate -> CO2 + Hydroxy ethyl Thiamin diphosphate  (cytoplasm)
   Genes: WP_001232637.1

8. Isoleucine Transaminase, EC 2.6.1.42
   2-Oxoglutarate + L-isoleucine <-> 3-methyl-2-oxopentanoate + L-glutamate  (cytoplasm)
   Genes: 992118.3.1579_18.peg

9. 2-oxoisovalerate dehydrogenase (acylating; 3-methyl-2-oxopentanoate), EC 1.2.1.25
   3-methyl-2-oxopentanoate + CoA + NAD+ -> 2-methylbutanoyl-CoA(4-) + CO2 + NADH  (cytoplasm)

10. Leucine Transaminase, EC 2.6.1.42, 2.6.1.6, 2.6.1.67
   2-Oxoglutarate + L-leucine <-> 4-methyl-2-oxopentanoate + L-glutamate  (cytoplasm)
   Genes: 992118.3.1579_18.peg

11. 2-oxoisovalerate dehydrogenase (acylating; 4-methyl-2-oxopentaoate), EC 1.2.1.25
   4-methyl-2-oxopentanoate + CoA + NAD+ <-> CO2 + Isovaleryl-CoA + NADH  (cytoplasm)

12. Valine Transaminase, EC 2.6.1.42, 2.6.1.6
   2-Oxoglutarate + L-valine <-> 3-methyl-2-oxobutanoate + L-glutamate  (cytoplasm)
   Genes: 992118.3.1579_18.peg

13. ketol-acid reductoisomerase (2-Acetolactate), EC 1.1.1.86
   (S)-2-Aceto-2-hydroxybutanoate + H+ + NADPH <-> (R)-2,3-Dihydroxy-3-methylpentanoate + NADP+  (cytoplasm)
   Genes: 992118.3.405.peg

14. 2-Methylacetyl-CoA thiolase, EC 2.3.1.16
   2-methylacetoacetyl-CoA(4-) + CoA -> Acetyl-CoA + Propanoyl-CoA  (cytoplasm)
   Genes: AYS02_RS04110

15. 3-oxoacid CoA-transferase (Succinyl-CoA: acetoacetate), EC 2.8.3.5
   Acetoacetate + Succinyl-CoA <-> Acetoacetyl-CoA + Succinate  (cytoplasm)
   Genes: AYS02_RS04100 or AYS02_RS04105

Subsystem: Valine, leucine, and isoleucine metabolism